Tryptophan Metabolism in Homo sapiens
Subsystem of S1SBMLmodel (stellaprins/Human1_RPE-PR), a genome-scale metabolic model of Homo sapiens. It holds 11 reactions and 8 genes.

1. TRPO2 L-Tryptophan + Oxygen --> L-Formylkynurenine, EC 1.13.11.11, 1.13.11.52
   Oxygen + L-Tryptophan => L-Formylkynurenine  (cytosol)
   Genes: TDO2 or IDO1
   Note: Model Reaction Number: 186
Description: L-Tryptophan + Oxygen --> L-Formylkynurenine
Recon2 id: TRPO2
Recon2 formula: o2[c] + trp_L[c] -> Lfmkynr[c]
KEGG id: R00678
GENE_LIST: TDO2 or IDO1
HGNC:11708 or HGNC:6059
Gene name: tryptophan 2,3-dioxygenase
MitoCarta: FALSE, FALSE
MitoCarta score: -8.0704, -8.0704
Directionality rationale: KEGG, HumanCyc , Delta G 92.1kJ/mol, Oxygen consumption
HPA mRNA level in heart tissue: Not detected or Not detected
HPA protein level in heart tissue: Not detected or Not detected

2. FKYNH L-Formylkynurenine + H2O --> Formate + L-Kynurenine, EC 3.5.1.9
   H2O + L-Formylkynurenine => Formate + H + L-Kynurenine  (cytosol)
   Genes: AFMID
   Note: Model Reaction Number: 187
Description: L-Formylkynurenine + H2O --> Formate + L-Kynurenine
Recon2 id: FKYNH
Recon2 formula: h2o[c] + Lfmkynr[c] -> h[c] + for[c] + Lkynr[c]
KEGG id: R01959
GENE_LIST: AFMID
HGNC:20910
Gene name: Kynurenine formamidase
MitoCarta: FALSE
MitoCarta score: -3.3441
Directionality rationale: KEGG, HumanCyc
HPA mRNA level in heart tissue: Low
HPA protein level in heart tissue: High

3. KYN3OX L-Kynurenine + Oxygen + NADPH + H+ --> 3-Hydroxy-L-kynurenine + NADP+ + H2O, EC 1.14.13.9
   H + L-Kynurenine + NADPH + Oxygen => H2O + 3-Hydroxy-L-kynurenine + NADP  (cytosol)
   Genes: KMO
   Note: Model Reaction Number: 188
Description: L-Kynurenine + Oxygen + NADPH + H+ --> 3-Hydroxy-L-kynurenine + NADP+ + H2O
Recon2 id: KYN3OX
Recon2 formula: o2[c] + h[c] + nadph[c] + Lkynr[c] -> h2o[c] + nadp[c] + hLkynr[c]
KEGG id: R01960
GENE_LIST: KMO
HGNC:6381
Gene name: Kynurenine 3-monooxygenase
MitoCarta: TRUE
MitoCarta score: 11.6003
Directionality rationale: KEGG, HumanCyc, Delta G 95.8kJ/mol, Oxygen consumption
HPA mRNA level in heart tissue: Not detected
HPA protein level in heart tissue: Not detected

4. HKYNH 3-Hydroxy-L-kynurenine + H2O --> 3-Hydroxyanthranilate + L-Alanine, EC 3.7.1.3
   H2O + 3-Hydroxy-L-kynurenine <=> 3-Hydroxyanthranilate + L-Alanine  (cytosol)
   Genes: KYNU
   Note: Model Reaction Number: 189
Description: 3-Hydroxy-L-kynurenine + H2O --> 3-Hydroxyanthranilate + L-Alanine
Recon2 id: HKYNH
Recon2 formula: h2o[c] + hLkynr[c] -> 3hanthrn[c] + ala_L[c]
KEGG id: R02668
GENE_LIST: KYNU
HGNC:6469
Gene name: kynureninase
MitoCarta: FALSE
MitoCarta score: -6.2297
HPA mRNA level in heart tissue: Low
HPA protein level in heart tissue: Low

5. 3HAO 3-Hydroxyanthranilate + Oxygen --> 2-Amino-3-carboxymuconate semialdehyde, EC 1.13.11.6
   3-Hydroxyanthranilate + Oxygen => 2-Amino-3-carboxymuconate semialdehyde + H  (cytosol)
   Genes: HAAO
   Note: Model Reaction Number: 190
Description: 3-Hydroxyanthranilate + Oxygen --> 2-Amino-3-carboxymuconate semialdehyde
Recon2 id: 3HAO
Recon2 formula: o2[c] + 3hanthrn[c] -> h[c] + cmusa[c]
KEGG id: R02665
GENE_LIST: HAAO
HGNC:4796
Gene name: 3-hydroxyanthranilate 3,4-dioxygenase
MitoCarta: FALSE
MitoCarta score: -5.376
Directionality rationale: Delta G 72kJ/mol, Oxygen consumption, KEGG, HumanCyc
HPA mRNA level in heart tissue: Low
HPA protein level in heart tissue: Not detected

6. PCLAD 2-Amino-3-carboxymuconate semialdehyde --> 2-Aminomuconate semialdehyde + CO2, EC 4.1.1.45
   2-Amino-3-carboxymuconate semialdehyde + H => 2-Aminomuconate semialdehyde + CO2  (cytosol)
   Genes: ACMSD
   Note: Model Reaction Number: 191
Description: 2-Amino-3-carboxymuconate semialdehyde --> 2-Aminomuconate semialdehyde + CO2
Recon2 id: PCLAD
Recon2 formula: h[c] + cmusa[c] -> co2[c] + am6sa[c]
KEGG id: R04323
GENE_LIST: ACMSD
HGNC:19288
Gene name: aminocarboxymuconate semialdehyde decarboxylase
MitoCarta: FALSE
MitoCarta score: -10.6961
Directionality rationale: KEGG, HumanCyc, CO2 production
HPA mRNA level in heart tissue: Not detected
HPA protein level in heart tissue: Not detected

7. r0645 2-Aminomuconate semialdehyde + NAD+ + H2O --> 2-Aminomuconate + H+ + NADH, EC 1.2.1.32
   2-Aminomuconate semialdehyde + H2O + NAD => 2-Aminomuconate + 2 H + NADH  (cytosol)
   Genes: unknown gene
   Note: Model Reaction Number: 192
Description: 2-Aminomuconate semialdehyde + NAD+ + H2O --> 2-Aminomuconate + H+ + NADH
Recon2 id: r0645
Recon2 formula: h2o[c] + nad[c] + am6sa[c] --> 2.0 h[c] + nadh[c] + amuco[c]
KEGG id: R03889
GENE_LIST: Unknown
Unknown
Gene name: Unknown
Directionality rationale: KEGG, HumanCyc, Delta G 11kJ/mol

8. AMCOXO 2-Aminomuconate + NADPH + H+ + H2O --> 2-Oxoadipate + Ammonia + NADP+, EC 1.5.1.-
   2-Aminomuconate + H + H2O + NADPH => 2-Oxoadipate + NADP + Ammonia  (cytosol)
   Genes: unknown gene
   Note: Model Reaction Number: 193
Description: 2-Aminomuconate + NADPH + H+ + H2O --> 2-Oxoadipate + Ammonia + NADP+
Recon2 id: AMCOXO
Recon2 formula: h2o[c] + h[c] + nadph[c] + amuco[c] -> nh4[c] + nadp[c] + 2oxoadp[c]
KEGG id: R01938
GENE_LIST: Unknown
Unknown
Gene name: Unknown
Directionality rationale: HumanCyc, Delta G 17.8kJ/mol, KEGG

9. 2OXOADPTmB MitoCore oxodicarboxylate carrier (ODC) - oxoadipate (in) for oxoglutarate (out)
   2-Oxoadipate [cytosol] + 2-Oxoglutarate [mitochondrion] + H [cytosol] + Proton Motive Force [cytosol] => 2-Oxoadipate [mitochondrion] + 2-Oxoglutarate [cytosol] + H [mitochondrion] + Proton Motive Force [mitochondrion]
   Genes: SLC25A21
   Note: Model Reaction Number: 195
Description: oxodicarboxylate carrier (ODC) - oxoadipate (in) for oxoglutarate (out)
Recon2 id: 2OXOADPTm
Recon2 formula: akg[m] + 2oxoadp[c] --> akg[c] + 2oxoadp[m]
KEGG id: n/a
GENE_LIST: SLC25A21
HGNC:14411
Gene name: 2-oxoadipate shuttle (cytosol/mitochondria)
MitoCarta: TRUE
MitoCarta score: 16.6691
HPA mRNA level in heart tissue: Low
HPA protein level in heart tissue: Not detected

10. 2OXOADPTmC MitoCore oxodicarboxylate carrier (ODC) reverse - oxoadipate (out) for oxoglutarate (in)
   2-Oxoadipate [mitochondrion] + 2-Oxoglutarate [cytosol] + H [cytosol] + Proton Motive Force [cytosol] => 2-Oxoadipate [cytosol] + 2-Oxoglutarate [mitochondrion] + H [mitochondrion] + Proton Motive Force [mitochondrion]
   Genes: SLC25A21
   Note: Model Reaction Number: 196
Description: oxodicarboxylate carrier (ODC) reverse - oxoadipate (out) for oxoglutarate (in)
Recon2 id: 2OXOADPTm
Recon2 formula: akg[m] + 2oxoadp[c] --> akg[c] + 2oxoadp[m]
KEGG id: n/a
GENE_LIST: SLC25A21
HGNC:14411
Gene name: 2-oxoadipate shuttle (cytosol/mitochondria)
MitoCarta: TRUE
MitoCarta score: 16.6691
HPA mRNA level in heart tissue: Low
HPA protein level in heart tissue: Not detected

11. AMCOXO2 MitoCore 2-Aminomuconate + NADH + H+ + H2O --> 2-Oxoadipate + NH3 + NAD+, EC 1.5.1.-
   2-Aminomuconate + H + H2O + NADH => 2-Oxoadipate + NAD + Ammonia  (cytosol)
   Genes: unknown gene
   Note: Model Reaction Number: 194
Description: 2-Aminomuconate + NADH + H+ + H2O --> 2-Oxoadipate + NH3 + NAD+
Recon2 id: n/a
Recon2 formula: n/a
KEGG id: R01937
GENE_LIST: Unknown
Unknown
Gene name: Unknown
Directionality rationale: HumanCyc, KEGG, Delta G 17.8kJ/mol